Organism: Pseudomonas aeruginosa (strain PA7)
Category: Metabolite Pathway / Metabolic
Propagated by homology from SMP0641367

## Description
Phospholipids are membrane components in E. coli. The major phospholipids of E. coli are phosphatidylethanolamine, phosphatidylglycerol, and cardiolipin. All phospholipids contain sn-glycerol-3-phosphate esterified with fatty acids at the sn-1 and sn-2 positions. The reaction starts from a glycerone phosphate (dihydroxyacetone phosphate) produced in glycolysis. The glycerone phosphate is transformed into an sn-glycerol 3-phosphate (glycerol 3 phosphate) by NADPH-driven glycerol-3-phosphate dehydrogenase. sn-Glycerol 3-phosphate is transformed to a 1-acyl-sn-glycerol 3-phosphate (lysophosphatidic acid). This can be achieved by an sn-glycerol-3-phosphate acyltransferase that interacts either with a long-chain acyl-CoA or with an acyl-[acp]. The 1-acyl-sn-glycerol 3-phosphate is transformed into a 1,2-diacyl-sn-glycerol 3-phosphate (phosphatidic acid) through a 1-acylglycerol-3-phosphate O-acyltransferase. This compound is then converted into a CPD-diacylglycerol through a CTP phosphatidate cytididyltransferase. CPD-diacylglycerol can be transformed either into an L-1-phosphatidylserine or an L-1-phosphatidylglycerol-phosphate through a phosphatidylserine synthase or a phosphatidylglycerophosphate synthase, respectively. The L-1-phosphatidylserine transforms into L-1-phosphatidylethanolamine through a phosphatidylserine decarboxylase. On the other hand, L-1-phosphatidylglycerol-phosphate gets transformed into an L-1-phosphatidyl-glycerol through a phosphatidylglycerophosphatase. These 2 products combine to produce a cardiolipin and an ethanolamine. The L-1 phosphatidyl-glycerol can also interact with cardiolipin synthase resulting in a glycerol and a cardiolipin.

Pathway: Cardiolipin Biosynthesis CL(12:0(3-OH)/10:0/12:0(3-OH)/10:0) (SMP0675019)